phospholipid biosynthesis (CL(19:0cycv8c/16:0/19:0cycv8c/16:1(9Z))) (PW001341)

Organism: Escherichia coli K-12 MG1655
Source: ECMDB

Proteins:
1-acyl-sn-glycerol-3-phosphate acyltransferase (plsC, b3018, P26647); Acyl carrier protein (acpP, b1094, P0A6A8); CDP-diacylglycerol--glycerol-3-phosphate 3-phosphatidyltransferase (pgsA, b1912, P0ABF8); CDP-diacylglycerol--serine O-phosphatidyltransferase (pssA, b2585, P23830); Cardiolipin synthase C (clsC, b1046, P75919); Glycerol-3-phosphate acyltransferase (plsB, b4041, P0A7A7); Glycerol-3-phosphate dehydrogenase [NAD(P)+] (gpsA, b3608, P0A6S7); Phosphatidate cytidylyltransferase (cdsA, b0175, P0ABG1); Phosphatidylglycerophosphatase A (pgpA, b0418, P18200); Phosphatidylglycerophosphatase B (pgpB, b1278, P0A924); Phosphatidylserine decarboxylase proenzyme (psd, b4160, P0A8K1)

Metabolites:
CDP-DG(19:0cycv8c/16:0); CDP-DG(19:0cycv8c/16:1(9Z)); CL(19:0cycv8c/16:0/19:0cycv8c/16:1(9Z)); Carbon dioxide; Coenzyme A; Cytidine monophosphate; Cytidine triphosphate; DG(19:0cycv8c/16:0/0:0); DG(19:0cycv8c/16:1(9Z)/0:0); DG(19:1(9Z)/18:1(9Z)/0:0); Dihydroxyacetone phosphate; Ethanolamine; Glycerol 3-phosphate; Hydrogen ion; L-Serine; LPA(18:1(9Z)/0:0); NADP; NADPH; Octadecenoyl-CoA (N-C18:1CoA); PE(19:0cycv8c/16:1(9Z)); PG(19:0cycv8c/16:0); PGP(19:0cycv8c/16:0); PS(19:0cycv8c/16:1(9Z)); Phosphate; Pyrophosphate; Stearoyl-CoA; Water

Reactions of these enzymes among the pathway's metabolites:
1. Dihydroxyacetone phosphate + Hydrogen Ion + NADPH => NADP + Glycerol 3-phosphate; enzyme: Glycerol-3-phosphate dehydrogenase [NAD(P)+] (gpsA)